methanol oxidation to formaldehyde IV in an organism or community that the file does not name
Subsystem of filtered-Reactions.tbl (DriesClose/Validation-PaRMMoSaHN), a genome-scale metabolic model of an organism or community that the file does not name. It holds 3 reactions and 1 gene.

1. hydrogen-peroxide:hydrogen-peroxide oxidoreductase, EC 1.11.1.6, 1.11.1.21
   2 H2O2 -> 2 H2O + O2  (cytosol)
   Genes: HFBJIN_07140

2. methanol:hydrogen-peroxide oxidoreductase, EC 1.11.1.6, 1.11.1.21
   H2O2 + Methanol -> 2 H2O + Formaldehyde  (cytosol)
   Genes: HFBJIN_07140

3. Hydorogen-peroxide:hydrogen-peroxide oxidoreductase, EC 1.11.1.6, 1.11.1.21
   4 O2 + 2 3-Hydroxyanthranilate -> 2 H+ + 2 H2O2 + 2 O2- + Cinnavalininate  (cytosol)
   Genes: HFBJIN_07140